One subsystem of EMBL GEMs Gottschalkia purinilyticum DSM 1384, a genome-scale metabolic model of Gottschalkia purinilyticum DSM 1384: 97 reactions and 58 genes.
The model file names no subsystems; reactions are grouped by the subsystem or pathway that their identifiers have in BiGG, VMH, KEGG or MetaCyc, so a group may be only a fragment of its pathway.

1. Adenylate kinase, EC 2.7.4.3
   AMP + ATP <-> 2 ADP  (cytosol)
   Genes: WP_050355687.1

2. Adentylate kinase (GTP), EC 2.7.4.4
   AMP + GTP <-> ADP + GDP  (cytosol)
   Genes: WP_050355687.1 or WP_050379127.1

3. Adenylate cyclase, EC 4.6.1.1
   ATP -> CAMP + Diphosphate  (cytosol)
   Genes: WP_050354493.1 or WP_050354709.1

4. 3',5'-cyclic-nucleotide phosphodiesterase, EC 3.1.4.53
   CAMP + H2O -> AMP + H+  (cytosol)
   Genes: WP_050354538.1

5. ATP amine hydrolysis (spontaneous), EC 3.5.4.18
   ATP + H+ + H2O -> ITP + Ammonium  (cytosol)
   Genes: none (spontaneous)

6. Adentylate kinase (ITP)
   AMP + ITP <-> ADP + IDP  (cytosol)
   Genes: WP_050355687.1

7. Nucleoside-triphosphatase (ITP), EC 3.6.1.5
   H2O + ITP -> H+ + IDP + Phosphate  (cytosol)
   Genes: WP_050354848.1

8. Nucleoside triphosphate pyrophosphorylase (itp), EC 3.6.1.8
   H2O + ITP -> H+ + IMP + Diphosphate  (cytosol)
   Genes: WP_050355933.1 or WP_050378560.1

9. 5'-nucleotidase (IMP), EC 3.1.3.5
   H2O + IMP -> Inosine + Phosphate  (cytosol)
   Genes: WP_050354094.1

10. Inosine hydrolase, EC 3.2.2.8
   H2O + Inosine -> Hypoxanthine + D-Ribose  (cytosol)
   Genes: WP_050378622.1

11. Hypoxanthine dehydrogenase, EC 1.17.1.4
   H2O + Hypoxanthine + NAD+ -> H+ + NADH + Xanthine  (cytosol)
   Genes: WP_050353930.1 or WP_050378863.1 or WP_050378867.1 or WP_050378877.1 or (WP_050378875.1 and WP_050378879.1 and WP_050378881.1)

12. Purine-nucleoside phosphorylase (Xanthosine), EC 2.4.2.1
   Phosphate + Xanthosine <-> Alpha-D-Ribose 1-phosphate + Xanthine  (cytosol)
   Genes: WP_082154249.1

13. Purine-nucleoside phosphorylase (Adenosine), EC 2.4.2.1
   Adenosine + Phosphate <-> Adenine + Alpha-D-Ribose 1-phosphate  (cytosol)
   Genes: WP_082154249.1

14. Adenine deaminase, EC 3.5.4.2
   Adenine + H+ + H2O -> Hypoxanthine + Ammonium  (cytosol)
   Genes: WP_050354534.1 or WP_050355790.1

15. Hypoxanthine phosphoribosyltransferase (Hypoxanthine), EC 2.4.2.8
   Hypoxanthine + 5-Phospho-alpha-D-ribose 1-diphosphate -> IMP + Diphosphate  (cytosol)
   Genes: WP_050355944.1 or WP_050356178.1

16. Purine-nucleoside phosphorylase (Inosine), EC 2.4.2.15
   Inosine + Phosphate <-> Hypoxanthine + Alpha-D-Ribose 1-phosphate  (cytosol)
   Genes: WP_082154249.1

17. Purine-nucleoside phosphorylase (Deoxyinosine), EC 2.4.2.4
   Deoxyinosine + Phosphate <-> 2-Deoxy-D-ribose 1-phosphate + Hypoxanthine  (cytosol)
   Genes: WP_082154249.1

18. Deoxyuridine phosphorylase, EC 2.4.2.4
   Deoxyuridine + Phosphate <-> 2-Deoxy-D-ribose 1-phosphate + Uracil  (cytosol)
   Genes: WP_050356265.1 or WP_082154249.1

19. Purine-nucleoside phosphorylase (Deoxyadenosine), EC 2.4.2.1
   Deoxyadenosine + Phosphate <-> 2-Deoxy-D-ribose 1-phosphate + Adenine  (cytosol)
   Genes: WP_082154249.1

20. Purine-nucleoside phosphorylase (Deoxyguanosine), EC 2.4.2.4
   Deoxyguanosine + Phosphate <-> 2-Deoxy-D-ribose 1-phosphate + Guanine  (cytosol)
   Genes: WP_082154249.1

21. Thymidine phosphorylase, EC 2.4.2.4
   Phosphate + Thymidine <-> 2-Deoxy-D-ribose 1-phosphate + Thymine  (cytosol)
   Genes: WP_050356265.1

22. Guanine deaminase, EC 3.5.4.3
   Guanine + H+ + H2O -> Ammonium + Xanthine  (cytosol)
   Genes: WP_050355334.1 or WP_050379009.1

23. Xanthine dehydrogenase, EC 1.17.1.4
   H2O + NAD+ + Xanthine -> H+ + NADH + Urate  (cytosol)
   Genes: WP_050353930.1 or WP_050378863.1 or WP_050378867.1 or WP_050378877.1 or (WP_050378875.1 and WP_050378879.1 and WP_050378881.1)

24. Xanthine phosphoribosyltransferase, EC 2.4.2.8
   5-Phospho-alpha-D-ribose 1-diphosphate + Xanthine -> Diphosphate + Xanthosine 5'-phosphate  (cytosol)
   Genes: WP_050353738.1 or WP_050355924.1

25. 5'-nucleotidase (XMP), EC 3.1.3.5
   H2O + Xanthosine 5'-phosphate -> Phosphate + Xanthosine  (cytosol)
   Genes: WP_050354094.1

26. Guanine phosphoribosyltransferase, EC 2.4.2.8
   Guanine + 5-Phospho-alpha-D-ribose 1-diphosphate -> GMP + Diphosphate  (cytosol)
   Genes: WP_050353833.1 or WP_050355944.1 or WP_050356178.1

27. Guanylate kinase (GMP:ATP), EC 2.7.4.8
   ATP + GMP <-> ADP + GDP  (cytosol)
   Genes: WP_050354837.1 or WP_050379127.1

28. 5'-nucleotidase (GMP), EC 3.1.3.5
   GMP + H2O -> Guanosine + Phosphate  (cytosol)
   Genes: WP_050354094.1

29. Purine-nucleoside phosphorylase (Guanosine), EC 2.4.2.15
   Guanosine + Phosphate <-> Guanine + Alpha-D-Ribose 1-phosphate  (cytosol)
   Genes: WP_082154249.1

30. Pyrimidine-nucleoside phosphorylase (uracil), EC 2.4.2.3
   Phosphate + Uridine <-> Alpha-D-Ribose 1-phosphate + Uracil  (cytosol)
   Genes: WP_050356265.1

31. Uracil phosphoribosyltransferase, EC 2.4.2.9
   5-Phospho-alpha-D-ribose 1-diphosphate + Uracil -> Diphosphate + UMP  (cytosol)
   Genes: WP_050354110.1 or WP_050354832.1

32. 5'-nucleotidase (UMP), EC 3.1.3.5
   H2O + UMP -> Phosphate + Uridine  (cytosol)
   Genes: WP_050354094.1

33. Uridine kinase  ATPUridine, EC 2.7.1.48
   ATP + Uridine -> ADP + H+ + UMP  (cytosol)
   Genes: WP_050353877.1 or WP_082154056.1

34. UMP kinase, EC 2.7.4.4
   ATP + UMP <-> ADP + UDP  (cytosol)
   Genes: WP_050354942.1 or WP_050356284.1

35. Uridine kinase (GTP:Uridine), EC 2.7.1.48
   GTP + Uridine -> GDP + H+ + UMP  (cytosol)
   Genes: WP_050353877.1 or WP_082154056.1

36. Adenine phosphoribosyltransferase, EC 2.4.2.8
   Adenine + 5-Phospho-alpha-D-ribose 1-diphosphate -> AMP + Diphosphate  (cytosol)
   Genes: WP_050353833.1 or WP_050354804.1

37. Cytosine deaminase, EC 3.5.4.1
   Cytosine + H+ + H2O -> Ammonium + Uracil  (cytosol)
   Genes: WP_050356153.1 or WP_082154273.1

38. Cytidylate kinase (CMP), EC 2.7.4.25
   ATP + CMP <-> ADP + CDP  (cytosol)
   Genes: WP_050356284.1

39. Nucleoside-diphosphate kinase (ATP:CDP), EC 2.7.4.6
   ATP + CDP <-> ADP + CTP  (cytosol)
   Genes: WP_050353978.1

40. Nucleoside-triphosphatase (CTP), EC 3.6.1.5
   CTP + H2O -> CDP + H+ + Phosphate  (cytosol)
   Genes: WP_050354848.1

41. Ribonucleoside-diphosphate reductase (CDP), EC 1.17.4.1
   CDP + Reduced thioredoxin -> DCDP + H2O + Oxidized thioredoxin  (cytosol)
   Genes: WP_050354181.1 or WP_050355602.1

42. Cytidylate kinase (dCMP), EC 2.7.4.25
   ATP + DCMP <-> ADP + DCDP  (cytosol)
   Genes: WP_050356284.1

43. Nucleoside-diphosphate kinase (ATP:dCDP), EC 2.7.4.6
   ATP + DCDP <-> ADP + DCTP  (cytosol)
   Genes: WP_050353978.1

44. DCTP deaminase, EC 3.5.4.13
   DCTP + H+ + H2O -> DUTP + Ammonium  (cytosol)
   Genes: WP_050355998.1

45. Nucleoside-diphosphate kinase (ATP:dUDP), EC 2.7.4.6
   ATP + DUDP <-> ADP + DUTP  (cytosol)
   Genes: WP_050353978.1

46. Nucleoside triphosphate pyrophosphorylase (dctp), EC 3.6.1.65
   DCTP + H2O -> DCMP + H+ + Diphosphate  (cytosol)
   Genes: WP_050355410.1 or WP_050355933.1

47. 5'-nucleotidase (dCMP), EC 3.1.3.89
   DCMP + H2O -> Deoxycytidine + Phosphate  (cytosol)
   Genes: WP_050354094.1

48. Deoxycytidine deaminase, EC 3.5.4.5
   Deoxycytidine + H+ + H2O -> Deoxyuridine + Ammonium  (cytosol)
   Genes: WP_050354336.1 or WP_050356079.1

49. Deoxyuridine kinase (ATP:Deoxyuridine), EC 2.7.1.21
   ATP + Deoxyuridine -> ADP + DUMP + H+  (cytosol)
   Genes: WP_050354276.1

50. 5'-nucleotidase (dUMP), EC 3.1.3.89
   DUMP + H2O -> Deoxyuridine + Phosphate  (cytosol)
   Genes: WP_050354094.1

51. Thymidylate synthase, EC 2.1.1.45
   DUMP + 5,10-Methylenetetrahydrofolate -> 7,8-Dihydrofolate + DTMP  (cytosol)
   Genes: WP_050355648.1

52. DTMP kinase, EC 2.7.4.9
   ATP + DTMP <-> ADP + DTDP  (cytosol)
   Genes: WP_050354207.1

53. Nucleoside-diphosphate kinase (ATP:dTDP), EC 2.7.4.6
   ATP + DTDP <-> ADP + DTTP  (cytosol)
   Genes: WP_050353978.1

54. Nucleoside triphosphate pyrophosphorylase (dttp), EC 3.6.1.19
   DTTP + H2O -> DTMP + H+ + Diphosphate  (cytosol)
   Genes: WP_050355933.1

55. 5'-nucleotidase (dTMP), EC 3.1.3.89
   DTMP + H2O -> Phosphate + Thymidine  (cytosol)
   Genes: WP_050354094.1

56. Thymidine kinase (ATP:thymidine), EC 2.7.1.21
   ATP + Thymidine -> ADP + DTMP + H+  (cytosol)
   Genes: WP_050354276.1

57. Uridylate kinase (dUMP), EC 2.7.4.9
   ATP + DUMP <-> ADP + DUDP  (cytosol)
   Genes: WP_050354207.1 or WP_050354942.1 or WP_050356284.1

58. Nucleoside triphosphate pyrophosphorylase (ctp), EC 3.6.1.8
   CTP + H2O -> CMP + H+ + Diphosphate  (cytosol)
   Genes: WP_050355410.1 or WP_050355933.1

59. Ribonucleoside triphosphate reductase  CTP, EC 1.17.4.2
   CTP + Reduced thioredoxin -> DCTP + H2O + Oxidized thioredoxin  (cytosol)
   Genes: WP_050354608.1 or WP_050355539.1

60. Diguanylate cyclase
   2 GTP -> 2 Diphosphate + Cyclic diguanosine monophosphate  (cytosol)
   Genes: WP_050353649.1 or WP_050354214.1 or WP_050354618.1 or WP_050355115.1 or WP_050379111.1

61. GTP amine hydrolysis (spontaneous)
   GTP + H+ + H2O -> Ammonium + XTP  (cytosol)
   Genes: none (spontaneous)

62. Nucleoside triphosphate pyrophosphorylase (xtp), EC 3.6.1.66
   H2O + XTP -> H+ + Diphosphate + Xanthosine 5'-phosphate  (cytosol)
   Genes: WP_050378560.1

63. Guanylate cyclase, EC 4.6.1.2
   GTP -> 3',5'-Cyclic GMP + Diphosphate  (cytosol)
   Genes: WP_050354493.1

64. 3',5'-cyclic-nucleotide phosphodiesterase, EC 3.1.4.35
   3',5'-Cyclic GMP + H2O -> GMP + H+  (cytosol)
   Genes: WP_050354538.1

65. Linear diguanylate phosphodiesterase
   H2O + 5-Phosphoguanylyl(3->5)guanosine -> 2 GMP + H+  (cytosol)

66. Nucleoside-diphosphate kinase (ATP:GDP), EC 2.7.4.6
   ATP + GDP <-> ADP + GTP  (cytosol)
   Genes: WP_050353978.1

67. Nucleoside-diphosphate kinase (ATP:UDP), EC 2.7.4.6
   ATP + UDP <-> ADP + UTP  (cytosol)
   Genes: WP_050353978.1

68. Nucleoside triphosphate pyrophosphorylase (utp), EC 3.6.1.8
   H2O + UTP -> H+ + Diphosphate + UMP  (cytosol)
   Genes: WP_050355933.1

69. Ribonucleoside triphosphate reductase  UTP, EC 1.17.4.2
   Reduced thioredoxin + UTP -> DUTP + H2O + Oxidized thioredoxin  (cytosol)
   Genes: WP_050354608.1 or WP_050355539.1

70. Nicotinate-nucleotide adenylyltransferase, EC 2.7.7.18
   ATP + H+ + Nicotinate D-ribonucleotide <-> Deamino-NAD+ + Diphosphate  (cytosol)
   Genes: WP_050354417.1

71. 5'-nucleotidase (CMP), EC 3.1.3.91
   CMP + H2O -> Cytidine + Phosphate  (cytosol)
   Genes: WP_050354094.1

72. Cytidine deaminase, EC 3.5.4.5
   Cytidine + H+ + H2O -> Ammonium + Uridine  (cytosol)
   Genes: WP_050354336.1 or WP_050356079.1

73. Cytidine kinase (GTP), EC 2.7.1.48
   Cytidine + GTP -> CMP + GDP + H+  (cytosol)
   Genes: WP_050353877.1 or WP_082154056.1

74. 5'-nucleotidase (AMP), EC 3.1.3.5
   AMP + H2O -> Adenosine + Phosphate  (cytosol)
   Genes: WP_050354094.1

75. Adenosine kinase, EC 2.7.1.74
   Adenosine + ATP -> ADP + AMP + H+  (cytosol)
   Genes: WP_050355687.1

76. Nucleoside-triphosphatase (GTP), EC 3.6.5.6
   GTP + H2O -> GDP + H+ + Phosphate  (cytosol)
   Genes: WP_050354848.1

77. Nucleoside triphosphate pyrophosphorylase (gtp), EC 3.6.1.8
   GTP + H2O -> GMP + H+ + Diphosphate  (cytosol)
   Genes: WP_050355410.1 or WP_050355933.1

78. Nucleoside triphosphate pyrophosphorylase (atp), EC 3.6.1.8
   ATP + H2O -> AMP + H+ + Diphosphate  (cytosol)
   Genes: WP_050355933.1

79. Nucleoside triphosphate tripolyhydrolase
   GTP + H2O -> Guanosine + Inorganic triphosphate  (cytosol)
   Genes: WP_050354324.1

80. Ribonucleoside-diphosphate reductase (ADP), EC 1.17.4.1
   ADP + Reduced thioredoxin -> DADP + H2O + Oxidized thioredoxin  (cytosol)
   Genes: WP_050354181.1 or WP_050355602.1

81. Deoxyadenylate kinase, EC 2.7.4.3
   ATP + DAMP <-> ADP + DADP  (cytosol)
   Genes: WP_050353708.1 or WP_050355687.1

82. Nucleoside-diphosphate kinase (ATP:dADP), EC 2.7.4.6
   ATP + DADP <-> ADP + DATP  (cytosol)
   Genes: WP_050353978.1

83. DATP amine hydrolysis (spontaneous)
   DATP + H+ + H2O -> DITP + Ammonium  (cytosol)
   Genes: none (spontaneous)

84. Nucleoside triphosphate pyrophosphorylase (ditp), EC 3.6.1.66
   DITP + H2O -> DIMP + H+ + Diphosphate  (cytosol)
   Genes: WP_050355933.1 or WP_050378560.1

85. 5'-nucleotidase (dIMP)
   DIMP + H2O -> Deoxyinosine + Phosphate  (cytosol)

86. Nucleoside triphosphate pyrophosphorylase (datp), EC 3.6.1.19
   DATP + H2O -> DAMP + H+ + Diphosphate  (cytosol)
   Genes: WP_050355933.1

87. 5'-nucleotidase (dAMP), EC 3.1.3.89
   DAMP + H2O -> Deoxyadenosine + Phosphate  (cytosol)
   Genes: WP_050354094.1

88. Ribonucleoside-diphosphate reductase (GDP), EC 1.17.4.1
   GDP + Reduced thioredoxin -> DGDP + H2O + Oxidized thioredoxin  (cytosol)
   Genes: WP_050354181.1 or WP_050355602.1

89. Deoxyguanylate kinase (dGMP:ATP), EC 2.7.4.8
   ATP + DGMP <-> ADP + DGDP  (cytosol)
   Genes: WP_050354837.1 or WP_050379127.1

90. Nucleoside-diphosphate kinase (ATP:dGDP), EC 2.7.4.6
   ATP + DGDP <-> ADP + DGTP  (cytosol)
   Genes: WP_050353978.1

91. Nucleoside triphosphate pyrophosphorylase (dgtp), EC 3.6.1.19
   DGTP + H2O -> DGMP + H+ + Diphosphate  (cytosol)
   Genes: WP_050355410.1 or WP_050355933.1

92. 5'-nucleotidase (dGMP), EC 3.1.3.89
   DGMP + H2O -> Deoxyguanosine + Phosphate  (cytosol)
   Genes: WP_050354094.1

93. Nucleoside triphosphate tripolyhydrolase, EC 3.1.5.1
   DGTP + H2O -> Deoxyguanosine + Inorganic triphosphate  (cytosol)
   Genes: WP_050354324.1

94. Ribonucleoside-diphosphate reductase (GDP) (glutaredoxin)
   GDP + Glutaredoxin (reduced) -> DGDP + Glutaredoxin (oxidized) + H2O  (cytosol)

95. Ribonucleoside-diphosphate reductase (UDP), EC 1.17.4.1
   Reduced thioredoxin + UDP -> DUDP + H2O + Oxidized thioredoxin  (cytosol)
   Genes: WP_050354181.1 or WP_050355602.1

96. Ribonucleoside triphosphate reductase  ATP, EC 1.17.4.2
   ATP + Reduced thioredoxin -> DATP + H2O + Oxidized thioredoxin  (cytosol)
   Genes: WP_050354608.1 or WP_050355539.1

97. Ribonucleoside triphosphate reductase  GTP, EC 1.17.4.2
   GTP + Reduced thioredoxin -> DGTP + H2O + Oxidized thioredoxin  (cytosol)
   Genes: WP_050354608.1 or WP_050355539.1

Subsystem: Nucleotide Salvage Pathway